Cardiolipin Biosynthesis CL(16:1(9Z)/18:1(9Z)/20:3(11Z,14Z,17Z)/14:0) (SMP0284436)

Organism: Mus musculus
Category: Metabolite Pathway / Metabolic

Description:
Cardiolipin (CL) is an important component of the inner mitochondrial membrane where it constitutes about 20% of the total lipid composition. It is essential for the optimal function of numerous enzymes that are involved in mitochondrial energy metabolism (Wikipedia). Cardiolipin biosynthesis occurs mainly in the mitochondria, but there also exists an alternative synthesis route for CDP-diacylglycerol that takes place in the endoplasmic reticulum. This second route may supplement this pathway. All membrane-localized enzymes are coloured dark green in the image. First, dihydroxyacetone phosphate (or glycerone phosphate) from glycolysis is used by the cytosolic enzyme glycerol-3-phosphate dehydrogenase [NAD(+)] to synthesize sn-glycerol 3-phosphate. Second, the mitochondrial outer membrane enzyme glycerol-3-phosphate acyltransferase esterifies an acyl-group to the sn-1 position of sn-glycerol 3-phosphate to form 1-acyl-sn-glycerol 3-phosphate (lysophosphatidic acid or LPA). Third, the enzyme 1-acyl-sn-glycerol-3-phosphate acyltransferase converts LPA into phosphatidic acid (PA or 1,2-diacyl-sn-glycerol 3-phosphate) by esterifying an acyl-group to the sn-2 position of the glycerol backbone. PA is then transferred to the inner mitochondrial membrane to continue cardiolipin synthesis. Fourth, magnesium-dependent phosphatidate cytidylyltransferase catalyzes the conversion of PA into CDP-diacylglycerol. Fifth, CDP-diacylglycerol--glycerol-3-phosphate 3-phosphatidyltransferase synthesizes phosphatidylglycerophosphate (PGP). Sixth, phosphatidylglycerophosphatase and protein-tyrosine phosphatase dephosphorylates PGP to form phosphatidylglycerol (PG). Last, cardiolipin synthase catalyzes the synthesis of cardiolipin by transferring a phosphatidyl group from a second CDP-diacylglycerol to PG. It requires a divalent metal cation cofactor.

Proteins:
Glycerol-3-phosphate dehydrogenase [NAD(+)], cytoplasmic (Gpd1, P13707); Glycerol-3-phosphate dehydrogenase [NAD(+)], cytoplasmic (Gpd1, Q5DTS5); 1-Acyl-sn-glycerol-3-phosphate acyltransferase epsilon (Agpat5, Q9D1E8); 1-acyl-sn-glycerol-3-phosphate acyltransferase epsilon (Agpat5, Q8CGN6); Phosphatidate cytidylyltransferase 2 (Cds2, Q99L43); Phosphatidate cytidylyltransferase 2 (Cds2, Q6NSU1); CDP-diacylglycerol--glycerol-3-phosphate 3-phosphatidyltransferase, mitochondrial (Pgs1, Q8BHF7); CDP-diacylglycerol--glycerol-3-phosphate 3-phosphatidyltransferase, mitochondrial (Pgs1, Q8R4R7); Phosphatidylglycerophosphatase and protein-tyrosine phosphatase 1 (Ptpmt1, Q66GT5); Phosphatidylglycerophosphatase and protein-tyrosine phosphatase 1 (Ptpmt1, Q9D622); Glycerol-3-phosphate acyltransferase; Cardiolipin synthase

Genes in the diagram:
Gpam, Crls1

Metabolites:
CDP-DG(16:1(9Z)/18:1(9Z)); Coenzyme A; Cytidine monophosphate; Cytidine triphosphate; Dihydroxyacetone phosphate; Glycerol 3-phosphate; Hydrogen Ion; LysoPA(16:1(9Z)/0:0); NAD; NADH; Oleoyl-CoA; PA(16:1(9Z)/18:1(9Z)); PG(16:0/16:0); PGP(16:1(9Z)/18:1(9Z)); Phosphate; Pyrophosphate; Water

Reactions among these elements:
1. Dihydroxyacetone phosphate + NADH => Glycerol 3-phosphate + NAD; catalyst: Glycerol-3-phosphate dehydrogenase [NAD(+)], cytoplasmic (Gpd1)
2. LysoPA(16:1(9Z)/0:0) + Oleoyl-CoA => PA(16:1(9Z)/18:1(9Z)) + Coenzyme A; catalyst: 1-Acyl-sn-glycerol-3-phosphate acyltransferase epsilon (Agpat5)
3. Cytidine triphosphate + PA(16:1(9Z)/18:1(9Z)) => Pyrophosphate + CDP-DG(16:1(9Z)/18:1(9Z)); catalyst: Phosphatidate cytidylyltransferase 2 (Cds2)
4. CDP-DG(16:1(9Z)/18:1(9Z)) + Glycerol 3-phosphate => PGP(16:1(9Z)/18:1(9Z)) + Cytidine monophosphate; catalyst: CDP-diacylglycerol--glycerol-3-phosphate 3-phosphatidyltransferase, mitochondrial (Pgs1)

References:
PMID 3027100, PMID 3755721, PMID 3015943, PMID 1721057, PMID 16682971, PMID 16141072